EMBL GEMs Vibrio fischeri ES114: Aromatic Compounds Degradation, B Ketoadipate pathway
Organism: Vibrio fischeri ES114
5 reactions and 1 gene.
The model file names no subsystems; reactions are grouped by the subsystem or pathway that their identifiers have in BiGG, VMH, KEGG or MetaCyc, so a group may be only a fragment of its pathway.

- 3-Dehydroshikimate → H2O + 3,4-Dihydroxybenzoate in the cytosol. Dehydroshikimate dehydratase (EC 4.2.1.118), no gene assigned.
- O2 + 3,4-Dihydroxybenzoate → 2 H+ + Cis,cis-Butadiene-1,2,4-tricarboxylate in the cytosol. Protocatechuate 3 4 dioxygenase (EC 1.13.11.3), no gene assigned.
- H+ + Cis,cis-Butadiene-1,2,4-tricarboxylate → 4-Carboxymuconolactone in the cytosol. MUCCY kt (EC 5.5.1.2), no gene assigned.
- H2O + 5-Oxo-4,5-dihydrofuran-2-acetate → H+ + 3-Oxoadipate in the cytosol. 3-oxoadipate enol-lactone hydrolase (EC 3.1.1.24), encoded by YP_205098.1.
- Succinyl-CoA + 3-Oxoadipate → 3-Oxoadipyl-CoA + Succinate in the cytosol. 3-oxoadipate CoA-transferase (EC 2.8.3.6), no gene assigned.